A KEGG organism pathway
Organism: Arcobacter sp. L (Prokaryotes > Bacteria > Campylobacterota > Arcobacter) (part 2 of 2)
Derived from the reference map by orthology, which does not show that the pathway is active here.

## Further reactions
10-Formyltetrahydrofolate <=> 5,10-Methenyltetrahydrofolate. 5,10-Methenyltetrahydrofolate + H2O <=> 10-Formyltetrahydrofolate + H+ (R01655, EC 3.5.4.9). Catalysed by methylenetetrahydrofolate dehydrogenase (NADP+) / methenyltetrahydrofolate cyclohydrolase: ABLL_0779.
5,10-Methenyltetrahydrofolate <=> 5,10-Methylenetetrahydrofolate. 5,10-Methylenetetrahydrofolate + NADP+ <=> 5,10-Methenyltetrahydrofolate + NADPH (R01220, EC 1.5.1.5). Catalysed by methylenetetrahydrofolate dehydrogenase (NADP+) / methenyltetrahydrofolate cyclohydrolase: ABLL_0779.
(2R)-3-Sulfolactate <=> 3-Sulfopyruvate. (2R)-3-Sulfolactate + NAD+ <=> 3-Sulfopyruvate + NADH + H+ (R07136, EC 1.1.1.37). Catalysed by malate dehydrogenase: ABLL_1390, ABLL_2449.
Oxaloacetate <=> Phosphoenolpyruvate. ATP + Oxaloacetate <=> ADP + Phosphoenolpyruvate + CO2 (R00341, EC 4.1.1.49). Catalysed by phosphoenolpyruvate carboxykinase (ATP): ABLL_1555.
(S)-Malate <=> Pyruvate + CO2. (S)-Malate + NADP+ <=> Pyruvate + CO2 + NADPH + H+ (R00216, EC 1.1.1.40). Catalysed by malate dehydrogenase (oxaloacetate-decarboxylating)(NADP+): ABLL_1430.
Thiosulfate <=> Tetrathionate. 2 Thiosulfate + 2 Ferricytochrome c <=> Tetrathionate + 2 Ferrocytochrome c (R00029, EC 1.8.2.2). Catalysed by thiosulfate dehydrogenase: ABLL_1136.
Thiosulfate <=> Sulfate. Thiosulfate + 5 H2O + 8 Ferricytochrome c <=> 2 Sulfate + 8 Ferrocytochrome c + 10 H+ (R10151). Catalysed by L-cysteine S-thiosulfotransferase: ABLL_0691; L-cysteine S-thiosulfotransferase: ABLL_0688; S-sulfosulfanyl-L-cysteine sulfohydrolase: ABLL_0693; sulfane dehydrogenase subunit SoxC: ABLL_0686; sulfur-oxidizing protein SoxY: ABLL_0689; sulfur-oxidizing protein SoxZ: ABLL_0690; S-disulfanyl-L-cysteine oxidoreductase SoxD: ABLL_0687.
Hydrogen sulfide <=> Sulfur. Hydrogen sulfide + 2 Ferricytochrome c <=> Sulfur + 2 Ferrocytochrome c + 2 H+ (R09499, EC 1.8.2.3). Catalysed by sulfide dehydrogenase [flavocytochrome c] flavoprotein chain: ABLL_1981; cytochrome subunit of sulfide dehydrogenase: ABLL_1980.
Acetaldehyde <=> Acetate. Acetaldehyde + NADP+ + H2O <=> Acetate + NADPH + H+ (R00711, EC 1.2.1.-). Catalysed by aldehyde dehydrogenase: ABLL_0509.
Acetylene <=> Ethylene. Acetylene + Reduced ferredoxin + 2 H+ + ATP + H2O <=> Ethylene + Oxidized ferredoxin + ADP + Orthophosphate (R05496, EC 1.18.6.1). Catalysed by nitrogenase molybdenum-iron protein alpha chain: ABLL_0032; nitrogenase iron protein NifH: ABLL_0034; nitrogenase molybdenum-iron protein beta chain: ABLL_0031.
Glycolate <=> Glyoxylate. Glycolate + Oxygen <=> Glyoxylate + Hydrogen peroxide (R00475, EC 1.1.3.15). Catalysed by glycolate dehydrogenase FAD-linked subunit: ABLL_2347; glycolate dehydrogenase iron-sulfur subunit: ABLL_1594.
Glycolate <=> Glyoxylate. Glycolate + Acceptor <=> Glyoxylate + Reduced acceptor (R00476, EC 1.1.99.14). Catalysed by glycolate dehydrogenase FAD-linked subunit: ABLL_2347; glycolate dehydrogenase iron-sulfur subunit: ABLL_1594.
(S)-Malate <=> Glyoxylate. (S)-Malate + CoA <=> Acetyl-CoA + H2O + Glyoxylate (R00472, EC 2.3.3.9). Catalysed by malate synthase: ABLL_1047.
Pyruvate <=> Phosphoenolpyruvate. ATP + Pyruvate <=> ADP + Phosphoenolpyruvate (R00200, EC 2.7.1.40). Catalysed by pyruvate kinase: ABLL_0393.
Pyruvate <=> Acetyl-CoA. Pyruvate + CoA + NAD+ <=> Acetyl-CoA + CO2 + NADH + H+ (R00209, EC 1.2.1.104). Catalysed by pyruvate dehydrogenase E1 component: ABLL_1681; dihydrolipoyl dehydrogenase: ABLL_1683; pyruvate dehydrogenase E2 component (dihydrolipoyllysine-residue acetyltransferase): ABLL_1682.
(S)-3-Hydroxybutanoyl-CoA <=> Acetoacetyl-CoA. (S)-3-Hydroxybutanoyl-CoA + NADP+ <=> Acetoacetyl-CoA + NADPH + H+ (R01976, EC 1.1.1.157). Catalysed by 3-hydroxybutyryl-CoA dehydrogenase: ABLL_0112.
L-Glutamate <=> L-Glutamine. 2 L-Glutamate + NADP+ <=> L-Glutamine + 2-Oxoglutarate + NADPH + H+ (R00114, EC 1.4.1.13). Catalysed by glutamate synthase (NADPH) large chain: ABLL_2302; glutamate synthase (NADPH) small chain: ABLL_2301.
L-Glutamate <=> 2-Oxoglutarate. L-Glutamate + NAD+ + H2O <=> 2-Oxoglutarate + Ammonia + NADH + H+ (R00243, EC 1.4.1.2). Catalysed by glutamate dehydrogenase: ABLL_2041.
2-Oxoglutarate <=> Succinyl-CoA. 2-Oxoglutarate + CoA + NAD+ <=> Succinyl-CoA + CO2 + NADH + H+ (R08549, EC 1.2.1.105). Catalysed by dihydrolipoyl dehydrogenase: ABLL_1683.
L-Glutamate <=> L-Glutamyl-tRNA(Glu). tRNA(Glu) + L-Glutamate + ATP <=> L-Glutamyl-tRNA(Glu) + Diphosphate + AMP (R05578, EC 6.1.1.17). Catalysed by glutamyl-tRNA synthetase: ABLL_0150, ABLL_1541.
L-Glutamyl-tRNA(Glu) <=> (S)-4-Amino-5-oxopentanoate. L-Glutamyl-tRNA(Glu) + NADPH + H+ <=> (S)-4-Amino-5-oxopentanoate + tRNA(Glu) + NADP+ (R04109, EC 1.2.1.70). Catalysed by glutamyl-tRNA reductase: ABLL_0520.
(S)-4-Amino-5-oxopentanoate <=> 5-Aminolevulinate. 5-Aminolevulinate <=> (S)-4-Amino-5-oxopentanoate (R02272, EC 5.4.3.8). Catalysed by glutamate-1-semialdehyde 2,1-aminomutase: ABLL_1785.
5-Aminolevulinate <=> Porphobilinogen. 2 5-Aminolevulinate <=> Porphobilinogen + 2 H2O (R00036, EC 4.2.1.24). Catalysed by porphobilinogen synthase: ABLL_1567.
Porphobilinogen <=> Hydroxymethylbilane. 4 Porphobilinogen + H2O <=> Hydroxymethylbilane + 4 Ammonia (R00084, EC 2.5.1.61). Catalysed by hydroxymethylbilane synthase: ABLL_0417.
Hydroxymethylbilane <=> Uroporphyrinogen III. Hydroxymethylbilane <=> Uroporphyrinogen III + H2O (R03165, EC 4.2.1.75). Catalysed by uroporphyrinogen-III synthase: ABLL_1513.
Uroporphyrinogen III <=> Precorrin 2. 2 S-Adenosyl-L-methionine + Uroporphyrinogen III <=> 2 S-Adenosyl-L-homocysteine + Precorrin 2 (R03194, EC 2.1.1.107). Catalysed by uroporphyrin-III C-methyltransferase: ABLL_0494, ABLL_1401.
3-Phospho-D-glycerate <=> 3-Phosphonooxypyruvate. 3-Phospho-D-glycerate + NAD+ <=> 3-Phosphonooxypyruvate + NADH + H+ (R01513, EC 1.1.1.95). Catalysed by D-3-phosphoglycerate dehydrogenase / 2-oxoglutarate reductase: ABLL_2546.
D-Ribose 5-phosphate <=> 5-Phospho-alpha-D-ribose 1-diphosphate. ATP + D-Ribose 5-phosphate <=> AMP + 5-Phospho-alpha-D-ribose 1-diphosphate (R01049, EC 2.7.6.1). Catalysed by ribose-phosphate pyrophosphokinase: ABLL_0623.
Glutaconyl-1-CoA <=> Crotonoyl-CoA. Glutaconyl-1-CoA <=> Crotonoyl-CoA + CO2 (R03028, EC 1.3.8.6, 7.2.4.5). Catalysed by carboxybiotin decarboxylase: ABLL_0288, ABLL_1554.
L-Serine <=> O-Acetyl-L-serine. L-Serine + Acetyl-CoA <=> O-Acetyl-L-serine + CoA (R00586, EC 2.3.1.30). Catalysed by serine O-acetyltransferase: ABLL_1216.
Hydrogen sulfide + O-Acetyl-L-serine <=> Acetate + L-Cysteine. O-Acetyl-L-serine + Hydrogen sulfide <=> L-Cysteine + Acetate (R00897, EC 2.5.1.47). Catalysed by cysteine synthase: ABLL_2803.
L-Serine <=> 5,10-Methylenetetrahydromethanopterin. L-Serine + 5,6,7,8-Tetrahydromethanopterin <=> 5,10-Methylenetetrahydromethanopterin + Glycine + H2O (R09099, EC 2.1.2.1). Catalysed by glycine hydroxymethyltransferase: ABLL_0795, ABLL_1951, ABLL_1958.
2-Phospho-D-glycerate <=> 3-Phospho-D-glycerate (R01518, EC 5.4.2.12). Catalysed by 2,3-bisphosphoglycerate-independent phosphoglycerate mutase: ABLL_2480.
alpha-D-Glucose 6-phosphate <=> beta-D-Fructose 6-phosphate (R02740, EC 5.3.1.9). Catalysed by glucose-6-phosphate isomerase: ABLL_1068.
4-Hydroxybenzoate <=> Phenol. 4-Hydroxybenzoate <=> Phenol + CO2 (R01238, EC 4.1.1.61). Catalysed by flavin prenyltransferase: ABLL_1221.
2,3-Dihydroxytoluene <=> 2-Hydroxy-6-keto-2,4-heptadienoate. 2,3-Dihydroxytoluene + Oxygen <=> 2-Hydroxy-6-keto-2,4-heptadienoate (R04089, EC 1.13.11.2). Catalysed by catechol 2,3-dioxygenase: ABLL_2447.
Methylamine <=> Formaldehyde. Methylamine + H2O + 2 Amicyanin <=> Formaldehyde + Ammonia + 2 Reduced amicyanin + 2 H+ (R00606, EC 1.4.9.1). Catalysed by quinohemoprotein amine dehydrogenase: ABLL_0607.
Toluene <=> o-Cresol. Toluene + Oxygen + NADH + H+ <=> o-Cresol + NAD+ + H2O (R03560, EC 1.14.13.243). Catalysed by phenol/toluene 2-monooxygenase (NADH) P3/A3: ABLL_2457; phenol/toluene 2-monooxygenase (NADH) P1/A1: ABLL_2459; phenol/toluene 2-monooxygenase (NADH) P2/A2: ABLL_2458; phenol/toluene 2-monooxygenase (NADH) P4/A4: ABLL_2456; phenol/toluene 2-monooxygenase (NADH) P5/A5: ABLL_2455; phenol/toluene 2-monooxygenase (NADH) P0/A0: ABLL_2460.
o-Cresol <=> 2,3-Dihydroxytoluene. o-Cresol + Oxygen + NADH + H+ <=> 2,3-Dihydroxytoluene + NAD+ + H2O (R03608, EC 1.14.13.243). Catalysed by phenol/toluene 2-monooxygenase (NADH) P3/A3: ABLL_2457; phenol/toluene 2-monooxygenase (NADH) P1/A1: ABLL_2459; phenol/toluene 2-monooxygenase (NADH) P2/A2: ABLL_2458; phenol/toluene 2-monooxygenase (NADH) P4/A4: ABLL_2456; phenol/toluene 2-monooxygenase (NADH) P5/A5: ABLL_2455; phenol/toluene 2-monooxygenase (NADH) P0/A0: ABLL_2460.
L-Aspartate 4-semialdehyde <=> (2S,4S)-4-Hydroxy-2,3,4,5-tetrahydrodipicolinate. L-Aspartate 4-semialdehyde + Pyruvate <=> (2S,4S)-4-Hydroxy-2,3,4,5-tetrahydrodipicolinate + H2O (R10147, EC 4.3.3.7). Catalysed by 4-hydroxy-tetrahydrodipicolinate synthase: ABLL_1105.
Ectoine <=> 5-Hydroxyectoine. Ectoine + 2-Oxoglutarate + Oxygen <=> 5-Hydroxyectoine + Succinate + CO2 (R08050, EC 1.14.11.55). Catalysed by ectoine hydroxylase: ABLL_2145.
3-Hydroxypimeloyl-CoA <=> 3-Oxopimeloyl-CoA. 3-Hydroxypimeloyl-CoA + NAD+ <=> 3-Oxopimeloyl-CoA + NADH + H+ (R05305, EC 1.1.1.35). Catalysed by 3-hydroxyacyl-CoA dehydrogenase / enoyl-CoA hydratase / 3-hydroxybutyryl-CoA epimerase: ABLL_1922.
3-Oxopimeloyl-CoA <=> Glutaryl-CoA. 3-Oxopimeloyl-CoA + CoA <=> Glutaryl-CoA + Acetyl-CoA (R05586, EC 2.3.1.16). Catalysed by acetyl-CoA acyltransferase: ABLL_1921.
(S)-Allantoin <=> Allantoate. (S)-Allantoin + H2O <=> Allantoate (R02425, EC 3.5.2.5). Catalysed by allantoinase: ABLL_1044.
Allantoate <=> (S)-Ureidoglycolate + Urea. Allantoate + H2O <=> (S)-Ureidoglycolate + Urea (R02422, EC 3.5.3.4). Catalysed by allantoicase: ABLL_1045.
Urea <=> HCO3- + Ammonia. Urea + 2 H2O <=> HCO3- + 2 Ammonia (R13420, EC 3.5.1.5). Catalysed by urease subunit alpha: ABLL_1049; urease subunit gamma/beta: ABLL_1048.
Ammonia <=> L-Glutamine. ATP + L-Glutamate + Ammonia <=> ADP + Orthophosphate + L-Glutamine (R00253, EC 6.3.1.2). Catalysed by glutamine synthetase: ABLL_2483.
(S)-Allantoin <=> (R)(-)-Allantoin (R03925, EC 5.1.99.3). Catalysed by allantoin racemase: ABLL_1042.
3'-Phosphoadenylyl sulfate <=> Adenylyl sulfate. 3'-Phosphoadenylyl sulfate + H2O <=> Adenylyl sulfate + Orthophosphate (R00508, EC 3.1.3.7). Catalysed by bifunctional oligoribonuclease and PAP phosphatase NrnA: ABLL_2557.
O-Succinyl-L-homoserine + Hydrogen sulfide <=> L-Homocysteine + Succinate (R01288, EC 2.5.1.48). Catalysed by cystathionine gamma-synthase: ABLL_2207.
Hydrogen sulfide <=> Polysulfide. n Hydrogen sulfide + n Quinone <=> Polysulfide + n Hydroquinone (R10152, EC 1.8.5.4). Catalysed by sulfide:quinone oxidoreductase: ABLL_0264.
Nitrogen <=> Ammonia. 16 ATP + Nitrogen + 8 Reduced ferredoxin + 8 H+ + 16 H2O <=> 16 Orthophosphate + 16 ADP + 8 Oxidized ferredoxin + 2 Ammonia + Hydrogen (R05185, EC 1.18.6.1). Catalysed by nitrogenase molybdenum-iron protein alpha chain: ABLL_0032; nitrogenase iron protein NifH: ABLL_0034; nitrogenase molybdenum-iron protein beta chain: ABLL_0031.
Thiosulfate <=> Sulfite. Thiosulfate + Cyanide ion <=> Sulfite + Thiocyanate (R01931, EC 2.8.1.1). Catalysed by thiosulfate/3-mercaptopyruvate sulfurtransferase: ABLL_1246.
Parapyruvate <=> Pyruvate. Parapyruvate <=> 2 Pyruvate (R00008, EC 4.1.3.17). Catalysed by 4-hydroxy-4-methyl-2-oxoglutarate aldolase: ABLL_1457.
D-Glucose 1-phosphate <=> UDP-glucose. UTP + D-Glucose 1-phosphate <=> Diphosphate + UDP-glucose (R00289, EC 2.7.7.9). Catalysed by UTP--glucose-1-phosphate uridylyltransferase: ABLL_1069.
UDP-glucose <=> UDP-glucuronate. UDP-glucose + H2O + 2 NAD+ <=> UDP-glucuronate + 2 NADH + 2 H+ (R00286, EC 1.1.1.22). Catalysed by UDPglucose 6-dehydrogenase: ABLL_0805.
4-Carboxy-4-hydroxy-2-oxoadipate <=> Pyruvate + Oxaloacetate. 4-Carboxy-4-hydroxy-2-oxoadipate <=> Oxaloacetate + Pyruvate (R00350, EC 4.1.3.17). Catalysed by 4-hydroxy-4-methyl-2-oxoglutarate aldolase: ABLL_1457.
O-Phospho-L-serine <=> L-Serine. O-Phospho-L-serine + H2O <=> L-Serine + Orthophosphate (R00582, EC 3.1.3.3). Catalysed by phosphoserine phosphatase: ABLL_0357.
D-Fructose 1-phosphate <=> Glycerone phosphate. D-Fructose 1-phosphate <=> Glycerone phosphate + D-Glyceraldehyde (R02568, EC 4.1.2.13). Catalysed by fructose-bisphosphate aldolase, class II: ABLL_0506.
D-Glucose 1-phosphate <=> alpha-D-Glucose 6-phosphate (R00959, EC 5.4.2.2). Catalysed by phosphomannomutase / phosphoglucomutase: ABLL_1070, ABLL_2259.
Butanal <=> Butanoyl-CoA. Butanal + CoA + NAD+ <=> Butanoyl-CoA + NADH + H+ (R01172, EC 1.2.1.10, 1.2.1.87). Catalysed by acetaldehyde/propanal dehydrogenase: ABLL_2443.
Butanoyl-CoA <=> Crotonoyl-CoA. Butanoyl-CoA + FAD <=> FADH2 + Crotonoyl-CoA (R01175, EC 1.3.8.1). Catalysed by butyryl-CoA dehydrogenase: ABLL_0107.
Pyridoxamine <=> Pyridoxal. Pyridoxamine + H2O + Oxygen <=> Pyridoxal + Ammonia + Hydrogen peroxide (R01710, EC 1.4.3.5). Catalysed by pyridoxamine 5'-phosphate oxidase: ABLL_1999.
Pyridoxine <=> Pyridoxal. Pyridoxine + Oxygen <=> Pyridoxal + Hydrogen peroxide (R01711, EC 1.4.3.5). Catalysed by pyridoxamine 5'-phosphate oxidase: ABLL_1999.
L-Homoserine <=> O-Phospho-L-homoserine. ATP + L-Homoserine <=> ADP + O-Phospho-L-homoserine (R01771, EC 2.7.1.39). Catalysed by homoserine kinase: ABLL_2553.
O-Phospho-L-homoserine <=> L-Threonine. O-Phospho-L-homoserine + H2O <=> L-Threonine + Orthophosphate (R01466, EC 4.2.3.1). Catalysed by threonine synthase: ABLL_2525.
L-Homoserine <=> L-Aspartate 4-semialdehyde. L-Homoserine + NAD+ <=> L-Aspartate 4-semialdehyde + NADH + H+ (R01773, EC 1.1.1.3). Catalysed by homoserine dehydrogenase: ABLL_0163.
L-Homoserine <=> L-Aspartate 4-semialdehyde. L-Homoserine + NADP+ <=> L-Aspartate 4-semialdehyde + NADPH + H+ (R01775, EC 1.1.1.3). Catalysed by homoserine dehydrogenase: ABLL_0163.
L-Homoserine <=> O-Succinyl-L-homoserine. Succinyl-CoA + L-Homoserine <=> CoA + O-Succinyl-L-homoserine (R01777, EC 2.3.1.46). Catalysed by homoserine O-acetyltransferase/O-succinyltransferase: ABLL_1267.
N-Succinyl-LL-2,6-diaminoheptanedioate <=> LL-2,6-Diaminoheptanedioate. N-Succinyl-LL-2,6-diaminoheptanedioate + H2O <=> Succinate + LL-2,6-Diaminoheptanedioate (R02734, EC 3.5.1.18). Catalysed by succinyl-diaminopimelate desuccinylase: ABLL_1703.
LL-2,6-Diaminoheptanedioate <=> meso-2,6-Diaminoheptanedioate (R02735, EC 5.1.1.7). Catalysed by diaminopimelate epimerase: ABLL_0188.
meso-2,6-Diaminoheptanedioate <=> L-Lysine. meso-2,6-Diaminoheptanedioate <=> L-Lysine + CO2 (R00451, EC 4.1.1.20). Catalysed by diaminopimelate decarboxylase: ABLL_2605.
L-Fuculose 1-phosphate <=> (S)-Lactaldehyde + Glycerone phosphate. L-Fuculose 1-phosphate <=> Glycerone phosphate + (S)-Lactaldehyde (R02262, EC 4.1.2.17). Catalysed by L-fuculose-phosphate aldolase: ABLL_1379.
D-Allose 6-phosphate <=> D-Allulose 6-phosphate (R09030, EC 5.3.1.6). Catalysed by ribose 5-phosphate isomerase B: ABLL_0777.
7-Methyl-3-oxo-6-octenoyl-CoA <=> 5-Methylhex-4-enoyl-CoA + Acetyl-CoA. 7-Methyl-3-oxo-6-octenoyl-CoA + CoA <=> 5-Methylhex-4-enoyl-CoA + Acetyl-CoA (R08091, EC 2.3.1.16). Catalysed by acetyl-CoA acyltransferase: ABLL_1921.
(2E)-5-Methylhexa-2,4-dienoyl-CoA <=> 3-Hydroxy-5-methylhex-4-enoyl-CoA. (2E)-5-Methylhexa-2,4-dienoyl-CoA + H2O <=> 3-Hydroxy-5-methylhex-4-enoyl-CoA (R08093, EC 4.2.1.17). Catalysed by 3-hydroxyacyl-CoA dehydrogenase / enoyl-CoA hydratase / 3-hydroxybutyryl-CoA epimerase: ABLL_1922.
3-Hydroxy-5-methylhex-4-enoyl-CoA <=> 5-Methyl-3-oxo-4-hexenoyl-CoA. 3-Hydroxy-5-methylhex-4-enoyl-CoA + NAD+ <=> 5-Methyl-3-oxo-4-hexenoyl-CoA + NADH + H+ (R08094, EC 1.1.1.35). Catalysed by 3-hydroxyacyl-CoA dehydrogenase / enoyl-CoA hydratase / 3-hydroxybutyryl-CoA epimerase: ABLL_1922.
5-Methyl-3-oxo-4-hexenoyl-CoA <=> 3-Methylcrotonyl-CoA. 5-Methyl-3-oxo-4-hexenoyl-CoA + CoA <=> 3-Methylcrotonyl-CoA + Acetyl-CoA (R08095, EC 2.3.1.16). Catalysed by acetyl-CoA acyltransferase: ABLL_1921.
2,3,4,5-Tetrahydrodipicolinate <=> (2S,4S)-4-Hydroxy-2,3,4,5-tetrahydrodipicolinate. 2,3,4,5-Tetrahydrodipicolinate + NAD+ + H2O <=> (2S,4S)-4-Hydroxy-2,3,4,5-tetrahydrodipicolinate + NADH + H+ (R04198, EC 1.17.1.8). Catalysed by 4-hydroxy-tetrahydrodipicolinate reductase: ABLL_2585.
2,3,4,5-Tetrahydrodipicolinate <=> (2S,4S)-4-Hydroxy-2,3,4,5-tetrahydrodipicolinate. 2,3,4,5-Tetrahydrodipicolinate + NADP+ + H2O <=> (2S,4S)-4-Hydroxy-2,3,4,5-tetrahydrodipicolinate + NADPH + H+ (R04199, EC 1.17.1.8). Catalysed by 4-hydroxy-tetrahydrodipicolinate reductase: ABLL_2585.
2,3,4,5-Tetrahydrodipicolinate <=> N-Succinyl-2-L-amino-6-oxoheptanedioate. Succinyl-CoA + 2,3,4,5-Tetrahydrodipicolinate + H2O <=> CoA + N-Succinyl-2-L-amino-6-oxoheptanedioate (R04365, EC 2.3.1.117). Catalysed by 2,3,4,5-tetrahydropyridine-2,6-dicarboxylate N-succinyltransferase: ABLL_1798.
N-Succinyl-LL-2,6-diaminoheptanedioate <=> N-Succinyl-2-L-amino-6-oxoheptanedioate. N-Succinyl-LL-2,6-diaminoheptanedioate + 2-Oxoglutarate <=> N-Succinyl-2-L-amino-6-oxoheptanedioate + L-Glutamate (R04475, EC 2.6.1.17). Catalysed by acetylornithine/N-succinyldiaminopimelate aminotransferase: ABLL_0395, ABLL_1959.
3-Sulfocatechol <=> 2-Hydroxymuconate. 3-Sulfocatechol + Oxygen + H2O <=> 2-Hydroxymuconate + Sulfite (R07795, EC 1.13.11.2). Catalysed by catechol 2,3-dioxygenase: ABLL_2447.
3-Vinylcatechol <=> 2-Hydroxy-6-oxoocta-2,4,7-trienoate. 3-Vinylcatechol + Oxygen <=> 2-Hydroxy-6-oxoocta-2,4,7-trienoate (R05404, EC 1.13.11.2). Catalysed by catechol 2,3-dioxygenase: ABLL_2447.
2-Hydroxy-6-oxoocta-2,4,7-trienoate <=> 2-Hydroxy-2,4-pentadienoate + Acrylic acid. 2-Hydroxy-6-oxoocta-2,4,7-trienoate + H2O <=> 2-Hydroxy-2,4-pentadienoate + Acrylic acid (R05362, EC 3.7.1.9). Catalysed by 2-hydroxymuconate-semialdehyde hydrolase: ABLL_2439.
Benzoylacetyl-CoA <=> Benzoyl-CoA. Benzoylacetyl-CoA + CoA <=> Benzoyl-CoA + Acetyl-CoA (R05506, EC 2.3.1.16). Catalysed by acetyl-CoA acyltransferase: ABLL_1921.
4-Chlorocatechol <=> 5-Chloro-2-hydroxymuconic semialdehyde. 4-Chlorocatechol + Oxygen <=> 5-Chloro-2-hydroxymuconic semialdehyde (R05406, EC 1.13.11.2). Catalysed by catechol 2,3-dioxygenase: ABLL_2447.
Urea-1-carboxylate <=> CO2. Urea-1-carboxylate + H2O <=> 2 CO2 + 2 Ammonia (R00005, EC 3.5.1.54). Catalysed by allophanate hydrolase: ABLL_1819.
3-Hydroxy-5-oxohexanoate <=> 3-Hydroxy-5-oxohexanoyl-CoA. 3-Hydroxy-5-oxohexanoate + Acetyl-CoA <=> 3-Hydroxy-5-oxohexanoyl-CoA + Acetate (R07832, EC 2.8.3.8). Catalysed by acetate CoA/acetoacetate CoA-transferase alpha subunit: ABLL_0115; acetate CoA/acetoacetate CoA-transferase beta subunit: ABLL_0116.
2,4-Diamino-6-nitrotoluene <=> 2,4-Diamino-6-hydroxylaminotoluene (R08034, EC 1.12.99.6, 1.2.7.1). Catalysed by pyruvate ferredoxin oxidoreductase alpha subunit: ABLL_0241; pyruvate ferredoxin oxidoreductase beta subunit: ABLL_0240; pyruvate ferredoxin oxidoreductase delta subunit: ABLL_0242; uptake hydrogenase small subunit: ABLL_1911.
Oxamate <=> Ammonia + Oxalate. Oxamate + H2O <=> Oxalate + Ammonia (R11617, EC 3.5.1.126). Catalysed by oxamate amidohydrolase: ABLL_1026.
3,24-Dioxocholest-4-en-26-oyl-CoA <=> 3-Oxochol-4-en-24-oyl-CoA. 3,24-Dioxocholest-4-en-26-oyl-CoA + CoA <=> 3-Oxochol-4-en-24-oyl-CoA + Propanoyl-CoA (R13467, EC 2.3.1.16). Catalysed by acetyl-CoA acyltransferase: ABLL_1921.
3,22-Dioxochol-4-en-24-oyl-CoA <=> 3-Oxopregnene-20-carboxyl-CoA. 3,22-Dioxochol-4-en-24-oyl-CoA + CoA <=> 3-Oxopregnene-20-carboxyl-CoA + Acetyl-CoA (R13471, EC 2.3.1.16). Catalysed by acetyl-CoA acyltransferase: ABLL_1921.
3-[(3aS,4S,5R,7aS)-5-Hydroxy-7a-methyl-1-oxooctahydro-1H-inden-4-yl]-3-oxopropanoyl-CoA <=> (3aS,4S,5R,7aS)-5-Hydroxy-7a-methyl-1-oxooctahydro-1H-indene-4-carboxyl-CoA + Acetyl-CoA. 3-[(3aS,4S,5R,7aS)-5-Hydroxy-7a-methyl-1-oxooctahydro-1H-inden-4-yl]-3-oxopropanoyl-CoA + CoA <=> (3aS,4S,5R,7aS)-5-Hydroxy-7a-methyl-1-oxooctahydro-1H-indene-4-carboxyl-CoA + Acetyl-CoA (R13479, EC 2.3.1.16). Catalysed by acetyl-CoA acyltransferase: ABLL_1921.
9-Carboxy-6-methyl-3,7-dioxononanoyl-CoA <=> 7-Carboxy-4-methyl-5-oxoheptanoyl-CoA. 9-Carboxy-6-methyl-3,7-dioxononanoyl-CoA + CoA <=> 7-Carboxy-4-methyl-5-oxoheptanoyl-CoA + Acetyl-CoA (R13483, EC 2.3.1.16). Catalysed by acetyl-CoA acyltransferase: ABLL_1921.
Guanidine <=> Carboxyguanidine. ATP + Guanidine + HCO3- <=> ADP + Orthophosphate + Carboxyguanidine (R13626, EC 6.3.4.26). Catalysed by urea/guanidine carboxylase: ABLL_1820.
Carboxyguanidine <=> Urea-1-carboxylate. Carboxyguanidine + H2O <=> Urea-1-carboxylate + Ammonia (R13628, EC 3.5.1.140). Catalysed by carboxyguanidine deiminase: ABLL_1822; carboxyguanidine deiminase: ABLL_1821.

Name of this pathway: Microbial metabolism in diverse environments - Arcobacter sp. L
KEGG pathway arc01120

## Modules complete in this genome
Ectoine biosynthesis, aspartate => ectoine (M00033)
Pentose phosphate pathway, non-oxidative phase, fructose-6P => ribose-5P (M00007)
Benzene degradation, benzene => catechol (M00548)
Sulfur oxidation, SOX system, thiosulfate => sulfate (M00595)
Catechol meta-cleavage, catechol => acetyl-CoA / 4-methylcatechol => propanoyl-CoA (M00569)
Phosphate acetyltransferase-acetate kinase pathway, acetyl-CoA => acetate (M00579)
Nitrogen fixation, nitrogen => ammonia (M00175)
Sulfide oxidation, sulfide => sulfur (M00985)

## Related pathways
Glycolysis / Gluconeogenesis; Citrate cycle (TCA cycle); Pentose phosphate pathway; Fructose and mannose metabolism; Purine metabolism; Glycine, serine and threonine metabolism; Lysine biosynthesis; Lysine degradation; Tyrosine metabolism; Phenylalanine metabolism; Chlorocyclohexane and chlorobenzene degradation; Benzoate degradation; Inositol phosphate metabolism; Pyruvate metabolism; Dioxin degradation; Xylene degradation; Toluene degradation; Aminobenzoate degradation; Glyoxylate and dicarboxylate metabolism; Nitrotoluene degradation; Styrene degradation; Methane metabolism; Carbon fixation by Calvin cycle; Other carbon fixation pathways; Vitamin B6 metabolism; Nicotinate and nicotinamide metabolism; Atrazine degradation; Pinene, camphor and geraniol degradation; Nitrogen metabolism; Sulfur metabolism; Caprolactam degradation
